Benzoate degradation in Bacillus atrophaeus C89
Subsystem of AGORA2 Bacillus atrophaeus C89, a genome-scale metabolic model of Bacillus atrophaeus C89, version 2.01. It holds 6 reactions and 6 genes.

1. 4-oxalocrotonate tautomerase (2HMCOXT), EC 5.3.2.6
   2-Hydroxymuconate ⇌ 4-Oxalocrotonate  (cytosol)
   Genes: UY9_RS07580 or AAHT65_RS04650
   MetaNetX MNXR59574

2. 1,2-dihydrodihydroxybenzoate dehydrogenase (BZDIOLDH), EC 1.3.1.25
   cis-1,2-dihydroxycyclohexa-3,5-diene-1-carboxylate + NAD+ → Catechol + CO2 + H+ + NADH  (cytosol)
   Genes: WP_003327126.1
   MetaNetX MNXR989

3. Catechol:oxygen 2,3-oxidoreductase(decyclizing) (CTCLOR)
   Catechol + O2 ⇌ 2-Hydroxymuconate semialdehyde  (cytosol)
   Genes: WP_004430549.1

4. benzoylformate carboxy-lyase (BZLFCL)
   Benzoylformate + H+ ⇌ Benzaldehyde + CO2  (cytosol)
   Genes: UY9_RS05980

5. catechol:oxygen 2,3-oxidoreductase (ring-opening) (CCLOR)
   4-Chlorocatechol + O2 ⇌ 5-Chloro-2-hydroxymuconic semialdehyde + H+  (cytosol)
   Genes: WP_004430549.1

6. 4-carboxymuconolactone decarboxylase (CMLDC), EC 4.1.1.44
   2-Carboxy-2,5-dihydro-5-oxofuran-2-acetate + H+ → 5-Oxo-4,5-dihydrofuran-2-acetate + CO2  (cytosol)
   Genes: WP_004429770.1
   MetaNetX MNXR228